One subsystem of R_bromii_L263 (cumbof/muODE), a genome-scale metabolic model of an organism or community that the file does not name: 4 reactions and 3 genes.

1. L-Leucine:2-oxoglutarate aminotransferase, EC 2.6.1.42
   2-Oxoglutarate + L-Leucine <=> L-Glutamate + 4MOP  (cytosol)
   Genes: NZ_DS480317_1_54

2. L-Valine:2-oxoglutarate aminotransferase, EC 2.6.1.42
   2-Oxoglutarate + L-Valine <=> L-Glutamate + 3-Methyl-2-oxobutanoate  (cytosol)
   Genes: NZ_DS480317_1_54

3. L-Isoleucine:2-oxoglutarate aminotransferase, EC 2.6.1.42
   2-Oxoglutarate + L-Isoleucine <=> L-Glutamate + 3MOP  (cytosol)
   Genes: NZ_DS480317_1_54

4. 2-oxobutanoate:ferredoxin 2-oxidoreductase (CoA-propionylating), EC 1.2.7.1
   CoA + 2-Oxobutyrate + 2 Oxidizedferredoxin => H+ + CO2 + Propionyl-CoA + 2 Reducedferredoxin  (cytosol)
   Genes: NZ_DS480326_1_45 and NZ_DS480326_1_46

Genes: NZ_DS480317_1_54, NZ_DS480326_1_45, NZ_DS480326_1_46

Subsystem: L-leucine degradation V (oxidative Stickland reaction)